One subsystem of S87_minglc_871_04-11-2021 (andreas-wagner-uzh/community-assembly-2022), a genome-scale metabolic model of an organism or community that the file does not name: 3 reactions.
The model file names no subsystems; reactions are grouped by the subsystem or pathway that their identifiers have in BiGG, VMH, KEGG or MetaCyc, so a group may be only a fragment of its pathway.

1. 2,7,4'-trihydroxyisoflavanone hydro-lyase (daidzein-forming)
   2,7,4'-Trihydroxyisoflavanone -> H2O + Daidzein  (cytosol)

2. naringenin,NADPH:oxygen oxidoreductase (isoflavanone-forming)
   NADPH + O2 + H+ + Naringenin -> H2O + NADP + 2-Hydroxy-2,3-dihydrogenistein  (cytosol)

3. 2-hydroxy-2,3-dihydrogenistein hydro-lyase (genistein-forming)
   2-Hydroxy-2,3-dihydrogenistein -> H2O + Genistein  (cytosol)

Subsystem: Isoflavonoid biosynthesis